ecHuman-integrated (HanhanXioyoge/ECOMAP): Reactions with no subsystem (part 43 of 108)
Organism: Homo sapiens
26638 reactions and 2328 genes.

10213. acyl-CoA pool formation and breakdown
   acyl-CoA pool => 0.0004 (10Z)-heptadecenoyl-CoA + 0.0004 (11Z)-docosenoyl-CoA + 0.0004 (11Z)-eicosenoyl-CoA + 0.0004 (11Z,14Z)-eicosadienoyl-CoA + 0.0004 (11Z,14Z,17Z)-eicosatrienoyl-CoA + 0.0004 (13Z)-docosenoyl-CoA + 0.0004 (13Z)-eicosenoyl-CoA + 0.0004 (13Z)-octadecenoyl-CoA + 0.0004 (13Z,16Z)-docosadienoyl-CoA + 0.0004 (15Z)-tetracosenoyl-CoA + 0.0038 (4Z,7Z,10Z,13Z,16Z)-docosapentaenoyl-CoA + 0.0278 (4Z,7Z,10Z,13Z,16Z,19Z)-docosahexaenoyl-CoA + 0.0004 (5Z,8Z,11Z)-eicosatrienoyl-CoA + 0.0116 (5Z,8Z,11Z,14Z,17Z)-eicosapentaenoyl-CoA + 0.0004 (6Z,9Z)-octadecadienoyl-CoA + 0.0025 (6Z,9Z,12Z,15Z)-octadecatetraenoyl-CoA + 0.0004 (6Z,9Z,12Z,15Z,18Z)-tetracosapentaenoyl-CoA + 0.0004 (6Z,9Z,12Z,15Z,18Z,21Z)-tetracosahexaenoyl-CoA + 0.0004 (7Z)-octadecenoyl-CoA + 0.0004 (7Z)-tetradecenoyl-CoA + 0.0014 (7Z,10Z,13Z,16Z)-docosatetraenoyl-CoA + 0.0059 (7Z,10Z,13Z,16Z,19Z)-docosapentaenoyl-CoA + 0.0004 (8Z,11Z)-eicosadienoyl-CoA + 0.0115 (8Z,11Z,14Z,17Z)-eicosatetraenoyl-CoA + 0.0004 (9E)-octadecenoyl-CoA + 0.0004 (9E)-tetradecenoyl-CoA + 0.0004 (9Z,12Z,15Z,18Z)-tetracosatetraenoyl-CoA + 0.0004 (9Z,12Z,15Z,18Z,21Z)-tetracosapentaenoyl-CoA + 0.0004 10,13,16,19-docosatetraenoyl-CoA + 0.0004 10,13,16-docosatrienoyl-CoA + 0.0004 12,15,18,21-tetracosatetraenoyl-CoA + 0.0004 13,16,19-docosatrienoyl-CoA + 0.0004 5-tetradecenoyl-CoA + 0.0004 7-hexadecenoyl-CoA + 0.0004 9-eicosenoyl-CoA + 0.0004 9-heptadecenoyl-CoA + 0.1083 arachidonyl-CoA + 0.025 cis-vaccenoyl-CoA + 0.0215 dihomo-gamma-linolenoyl-CoA + 0.0004 docosanoyl-CoA + 0.0004 eicosanoyl-CoA + 0.0029 gamma-linolenoyl-CoA + 0.0004 heneicosanoyl-CoA + 0.0004 heptadecanoyl-CoA + 0.0004 hexacosanoyl-CoA + 0.0004 hexacosenoyl-CoA + 0.0004 lauroyl-CoA + 0.0084 linolenoyl-CoA + 0.1915 linoleoyl-CoA + 0.0133 myristoyl-CoA + 0.0004 nonadecanoyl-CoA + 0.1545 oleoyl-CoA + 0.0219 palmitoleoyl-CoA + 0.222 palmitoyl-CoA + 0.0004 pentadecanoyl-CoA + 0.1498 stearoyl-CoA + 0.0004 tetracosanoyl-CoA + 0.0004 tricosanoyl-CoA + 0.0004 tridecanoyl-CoA  (cytosol)

10214. Fatty Acyl Coenzyme A Desaturase (N-C18:2CoA -> N-C18:3CoA), EC 1.14.19.1
   H+ + linolenoyl-CoA + NADH + O2 => (6Z,9Z,12Z,15Z)-octadecatetraenoyl-CoA + 2 H2O + NAD+  (cytosol)
   Genes: FADS2

10215. Linolenoyl-CoA hydrolase, EC 3.1.2.2
   H2O + linolenoyl-CoA => CoA + H+ + linolenate  (cytosol)
   Genes: ACOT1

10216. MAR00349_EXP_1, EC 6.2.1.3
   ATP + CoA + linolenate => AMP + linolenoyl-CoA + PPi  (cytosol)
   Genes: ACSL4

10217. Linolenoyl-CoA hydrolase, EC 3.1.2.2
   H2O + linolenoyl-CoA => CoA + H+ + linolenate  (cytosol)
   Genes: ACOT7

10218. MAR00349_EXP_2, EC 6.2.1.3
   ATP + CoA + linolenate => AMP + linolenoyl-CoA + PPi  (cytosol)
   Genes: ACSBG1

10219. Linolenoyl-CoA hydrolase, EC 3.1.2.2
   H2O + linolenoyl-CoA => CoA + H+ + linolenate  (cytosol)
   Genes: BAAT

10220. MAR00349_EXP_3, EC 6.2.1.3
   ATP + CoA + linolenate => AMP + linolenoyl-CoA + PPi  (cytosol)
   Genes: ACSL3

10221. MAR02472_EXP_1, EC 1.14.19.-
   H+ + linolenoyl-CoA + NADPH + O2 => (6Z,9Z,12Z,15Z)-octadecatetraenoyl-CoA + 2 H2O + NADP+  (cytosol)
   Genes: FADS2

10222. MAR02472_EXP_2, EC 1.14.19.-
   H+ + linolenoyl-CoA + NADPH + O2 => (6Z,9Z,12Z,15Z)-octadecatetraenoyl-CoA + 2 H2O + NADP+  (cytosol)
   Genes: FADS1

10223. MAR02472_EXP_3, EC 1.14.19.-
   H+ + linolenoyl-CoA + NADPH + O2 => (6Z,9Z,12Z,15Z)-octadecatetraenoyl-CoA + 2 H2O + NADP+  (cytosol)
   Genes: FADS3

10224. MAR00349_EXP_4, EC 6.2.1.3
   ATP + CoA + linolenate => AMP + linolenoyl-CoA + PPi  (cytosol)
   Genes: ACSBG2

10225. MAR00349_EXP_5, EC 6.2.1.3
   ATP + CoA + linolenate => AMP + linolenoyl-CoA + PPi  (cytosol)
   Genes: SLC27A2

10226. MAR00349_EXP_6, EC 6.2.1.3
   ATP + CoA + linolenate => AMP + linolenoyl-CoA + PPi  (cytosol)
   Genes: ACSL1

10227. MAR00349_EXP_7, EC 6.2.1.3
   ATP + CoA + linolenate => AMP + linolenoyl-CoA + PPi  (cytosol)
   Genes: ACSL6

10228. MAR00349_EXP_8, EC 6.2.1.3
   ATP + CoA + linolenate => AMP + linolenoyl-CoA + PPi  (cytosol)
   Genes: ACSL5

10229. acyl-CoA:sphingosine N-acyltransferase, EC 2.3.1.24
   ceramide pool + CoA + H+ => sphingosine + acyl-CoA pool  (cytosol)
   Genes: CERS6

10230. acyl-CoA:sphingosine N-acyltransferase, EC 2.3.1.24
   ceramide pool + CoA + H+ => sphingosine + acyl-CoA pool  (cytosol)
   Genes: CERS1

10231. ATP:ceramide 1-phosphotransferase, EC 2.7.1.138
   ATP + ceramide pool => ADP + ceramide-1P pool + H+  (cytosol)
   Genes: CERK

10232. 3-sn-phosphatidate phosphohydrolase, EC 3.1.3.4
   ceramide-1P pool + H2O => ceramide pool + Pi  (cytosol)
   Genes: PLPP1

10233. 3-sn-phosphatidate phosphohydrolase, EC 3.1.3.4
   ceramide-1P pool + H2O => ceramide pool + Pi  (cytosol)
   Genes: PLPP3

10234. 3-sn-phosphatidate phosphohydrolase, EC 3.1.3.4
   ceramide-1P pool + H2O => ceramide pool + Pi  (cytosol)
   Genes: PLPP4

10235. 3-sn-phosphatidate phosphohydrolase, EC 3.1.3.4
   ceramide-1P pool + H2O => ceramide pool + Pi  (cytosol)
   Genes: LPIN2

10236. 3-sn-phosphatidate phosphohydrolase, EC 3.1.3.4
   ceramide-1P pool + H2O => ceramide pool + Pi  (cytosol)
   Genes: PLPPR2

10237. 3-sn-phosphatidate phosphohydrolase, EC 3.1.3.4
   ceramide-1P pool + H2O => ceramide pool + Pi  (cytosol)
   Genes: PLPPR4

10238. 3-sn-phosphatidate phosphohydrolase, EC 3.1.3.4
   ceramide-1P pool + H2O => ceramide pool + Pi  (cytosol)
   Genes: PLPPR3

10239. 3-sn-phosphatidate phosphohydrolase, EC 3.1.3.4
   ceramide-1P pool + H2O => ceramide pool + Pi  (cytosol)
   Genes: LPIN3

10240. 3-sn-phosphatidate phosphohydrolase, EC 3.1.3.4
   ceramide-1P pool + H2O => ceramide pool + Pi  (cytosol)
   Genes: LPIN1

10241. 3-sn-phosphatidate phosphohydrolase, EC 3.1.3.4
   ceramide-1P pool + H2O => ceramide pool + Pi  (cytosol)
   Genes: PLPP2

10242. 3-sn-phosphatidate phosphohydrolase, EC 3.1.3.4
   ceramide-1P pool + H2O => ceramide pool + Pi  (cytosol)
   Genes: PLPP5

10243. MAR08219_EXP_2
   dihydroceramide pool + NADP+ => ceramide pool + H+ + NADPH  (cytosol)
   Genes: DEGS2

10244. MAR08220_EXP_1
   dihydroceramide pool + FAD => ceramide pool + FADH2  (cytosol)
   Genes: DEGS1

10245. MAR08220_EXP_2
   dihydroceramide pool + FAD => ceramide pool + FADH2  (cytosol)
   Genes: DEGS2

10246. Sphingolipid C-4 Hydroxylase (Des2)
   dihydroceramide pool + H+ + NADPH + O2 => H2O + NADP+ + Phytoceramide  (cytosol)
   Genes: DEGS2

10247. D-Glucosyl-N-acylsphingosine glucohydrolase, EC 3.2.1.45
   glucosylceramide pool + H2O => ceramide pool + glucose  (cytosol)
   Genes: GBA1

10248. D-Glucosyl-N-acylsphingosine glucohydrolase, EC 3.2.1.45
   glucosylceramide pool + H2O => ceramide pool + glucose  (cytosol)
   Genes: GBA3

10249. 3-sn-phosphatidate phosphohydrolase, EC 3.1.3.4
   H2O + sphingosine-1-phosphate => Pi + sphingosine  (cytosol)
   Genes: LPIN1

10250. 3-sn-phosphatidate phosphohydrolase, EC 3.1.3.4
   H2O + sphingosine-1-phosphate => Pi + sphingosine  (cytosol)
   Genes: PLPP2

10251. 3-sn-phosphatidate phosphohydrolase, EC 3.1.3.4
   H2O + sphingosine-1-phosphate => Pi + sphingosine  (cytosol)
   Genes: PLPP3

10252. sphingosine-1-phosphate palmitaldehyde-lyase (phosphoethanolamine-forming), EC 4.1.2.27
   sphingosine-1-phosphate => ethanolamine-phosphate + hexadecenal  (cytosol)
   Genes: SGPL1

10253. hexadecanal:NADP+ delta2-oxidoreductase, EC 1.3.1.27
   H+ + hexadecenal + NADPH => hexadecanal + NADP+  (cytosol)

10254. MAR20047, EC 1.2.1.3
   H2O + hexadecenal + NAD+ => 2 H+ + NADH + (E)-hexadec-2-enoate  (cytosol)
   Genes: ALDH3A2

10255. Sphingomyelin cholinephosphohydrolase, EC 3.1.4.12
   H2O + SM pool => ceramide pool + H+ + phosphocholine  (cytosol)
   Genes: SMPD3

10256. Sphingomyelin cholinephosphohydrolase, EC 3.1.4.12
   H2O + SM pool => ceramide pool + H+ + phosphocholine  (cytosol)
   Genes: SMPD2

10257. Sphingomyelin cholinephosphohydrolase, EC 3.1.4.12
   H2O + SM pool => ceramide pool + H+ + phosphocholine  (cytosol)
   Genes: SMPD4

10258. Sphingomyelin cholinephosphohydrolase, EC 3.1.4.12
   H2O + SM pool => ceramide pool + H+ + phosphocholine  (cytosol)
   Genes: SMPD1

10259. Sphingomyelin cholinephosphohydrolase, EC 3.1.4.12
   H2O + SM pool => ceramide pool + H+ + phosphocholine  (cytosol)
   Genes: ENPP7

10260. MAR08245
   H2O + SM pool => sphingosylphosphorylcholine + fatty acid pool  (cytosol)

10261. MAR08246_EXP_1, EC 3.1.4.12
   H2O + sphingosylphosphorylcholine => H+ + phosphocholine + sphingosine  (cytosol)
   Genes: SMPD3

10262. MAR08246_EXP_2, EC 3.1.4.12
   H2O + sphingosylphosphorylcholine => H+ + phosphocholine + sphingosine  (cytosol)
   Genes: SMPD2

10263. MAR08246_EXP_3, EC 3.1.4.12
   H2O + sphingosylphosphorylcholine => H+ + phosphocholine + sphingosine  (cytosol)
   Genes: SMPD4

10264. MAR08246_EXP_4, EC 3.1.4.12
   H2O + sphingosylphosphorylcholine => H+ + phosphocholine + sphingosine  (cytosol)
   Genes: SMPD1

10265. MAR08246_EXP_5, EC 3.1.4.12
   H2O + sphingosylphosphorylcholine => H+ + phosphocholine + sphingosine  (cytosol)
   Genes: ENPP7

10266. Phytoceramide amidohydrolase, EC 3.5.1.23
   H2O + phytoceramide pool => phytosphingosine + fatty acid pool  (cytosol)
   Genes: ACER1

10267. Phytoceramide amidohydrolase, EC 3.5.1.23
   H2O + phytoceramide pool => phytosphingosine + fatty acid pool  (cytosol)
   Genes: ACER2

10268. Phytoceramide amidohydrolase, EC 3.5.1.23
   H2O + phytoceramide pool => phytosphingosine + fatty acid pool  (cytosol)
   Genes: ASAH2

10269. 3-sn-phosphatidate phosphohydrolase, EC 3.1.3.4
   H2O + sphinganine-1-phosphate => Pi + sphinganine  (cytosol)
   Genes: PLPP2

10270. 3-sn-phosphatidate phosphohydrolase, EC 3.1.3.4
   H2O + sphinganine-1-phosphate => Pi + sphinganine  (cytosol)
   Genes: PLPP3

10271. MAR20044, EC 1.1.1.284
   hydroxymethylglutathione + NADP+ => formylglutathione + H+ + NADPH  (cytosol)
   Genes: ADH5

10272. Trimethylaminoacetate:L-homosysteine S-methyltransferase, EC 2.1.1.5
   betaine + homocysteine => dimethylglycine + methionine  (cytosol)
   Genes: BHMT

10273. p-Cumic alcohol:NADP+ oxidoreductase, EC 1.2.1.8
   betaine_aldehyde + H2O + NADP+ => betaine + 2 H+ + NADPH  (cytosol)
   Genes: ALDH7A1

10274. lanosterol D24-reductase, EC 1.3.1.72
   5alpha-cholesta-7,24-dien-3beta-ol + H+ + NADPH => lathosterol + NADP+  (cytosol)
   Genes: DHCR24

10275. lathosterol,ferrocytochrome b5:oxygen oxidoreductase 5,6-dehydrogenating, EC 1.14.21.6
   H+ + lathosterol + NADH + O2 => 2 H2O + NAD+ + provitamin D3  (cytosol)
   Genes: SC5D

10276. MAR01531, EC 1.14.13.15
   H+ + NADH + O2 + provitamin D3 => 27alpha-hydroxy-7-dehydrocholesterol + H2O + NAD+  (cytosol)
   Genes: CYP27A1

10277. cholesterol:NADP+ delta7-oxidoreductase, EC 1.3.1.21
   H+ + NADPH + provitamin D3 => cholesterol + NADP+  (cytosol)
   Genes: DHCR7

10278. MAR02114
   provitamin D3 => vitamin D3  (cytosol)

10279. calciol,NADPH-hemoprotein reductase:oxygen oxidoreductase (25-hydroxylating), EC 1.14.13.159
   H+ + NADPH + O2 + vitamin D3 => calcidiol + H2O + NADP+  (cytosol)
   Genes: CYP2R1

10280. calcidiol,adrenodoxin:oxygen oxidoreductase (1-hydroxylating), EC 1.14.13.13
   calcidiol + H+ + NADPH + O2 => calcitriol + H2O + NADP+  (cytosol)
   Genes: LRP2 and CUBN and CYP27B1 and GC

10281. MAR02129_EXP_1, EC 1.14.13.-
   calcidiol + H+ + NADPH + O2 => 23s,25-dihydroxyvitamin D3 + H2O + NADP+  (cytosol)
   Genes: COQ6

10282. MAR02131_EXP_1, EC 1.14.13.-
   23s,25-dihydroxyvitamin D3 + H+ + NADH + O2 => 23S,25,26-trihydroxyvitamin D3 + H2O + NAD+  (cytosol)
   Genes: COQ6

10283. MAR02133_EXP_1, EC 1.14.13.-
   23S,25,26-trihydroxyvitamin D3 + O2 => 25-hydroxyvitamin D3-26,23-lactol + H2O2  (cytosol)
   Genes: COQ6

10284. MAR02135_EXP_1, EC 1.14.13.-
   25-hydroxyvitamin D3-26,23-lactol + O2 => 25-hydroxyvitamin D3-26,23-lactone + H2O2  (cytosol)
   Genes: COQ6

10285. MAR02135_EXP_2, EC 1.14.13.-
   25-hydroxyvitamin D3-26,23-lactol + O2 => 25-hydroxyvitamin D3-26,23-lactone + H2O2  (cytosol)
   Genes: CYP2E1

10286. MAR02135_EXP_3, EC 1.14.13.-
   25-hydroxyvitamin D3-26,23-lactol + O2 => 25-hydroxyvitamin D3-26,23-lactone + H2O2  (cytosol)
   Genes: CYP4V2

10287. MAR02133_EXP_2, EC 1.14.13.-
   23S,25,26-trihydroxyvitamin D3 + O2 => 25-hydroxyvitamin D3-26,23-lactol + H2O2  (cytosol)
   Genes: CYP2E1

10288. MAR02133_EXP_3, EC 1.14.13.-
   23S,25,26-trihydroxyvitamin D3 + O2 => 25-hydroxyvitamin D3-26,23-lactol + H2O2  (cytosol)
   Genes: CYP4V2

10289. MAR02131_EXP_2, EC 1.14.13.-
   23s,25-dihydroxyvitamin D3 + H+ + NADH + O2 => 23S,25,26-trihydroxyvitamin D3 + H2O + NAD+  (cytosol)
   Genes: CYP2E1

10290. MAR02131_EXP_3, EC 1.14.13.-
   23s,25-dihydroxyvitamin D3 + H+ + NADH + O2 => 23S,25,26-trihydroxyvitamin D3 + H2O + NAD+  (cytosol)
   Genes: CYP4V2

10291. MAR02129_EXP_2, EC 1.14.13.-
   calcidiol + H+ + NADPH + O2 => 23s,25-dihydroxyvitamin D3 + H2O + NADP+  (cytosol)
   Genes: CYP2E1

10292. MAR02129_EXP_3, EC 1.14.13.-
   calcidiol + H+ + NADPH + O2 => 23s,25-dihydroxyvitamin D3 + H2O + NADP+  (cytosol)
   Genes: CYP4V2

10293. MAR02137, EC 1.14.13.126
   calcidiol + H+ + NADPH + O2 => (24R)-24,25-dihydroxycalciol + H2O + NADP+  (cytosol)
   Genes: CYP24A1

10294. MAR02139, EC 1.14.13.126
   (24R)-24,25-dihydroxycalciol + H+ + NADH + O2 => calcitetrol + H2O + NAD+  (cytosol)
   Genes: CYP24A1

10295. MAR02142_EXP_1, EC 1.14.13.-
   calcitetrol + H+ + NADPH + O2 => 24-oxo-1alpha,25-dihydroxyvitamin D3 + 2 H2O + NADP+  (cytosol)
   Genes: COQ6

10296. MAR02144_EXP_1, EC 1.14.13.-
   24-oxo-1alpha,25-dihydroxyvitamin D3 + H+ + NADPH + O2 => 24-oxo-1alpha,23,25-trihydroxyvitamin D3 + H2O + NADP+  (cytosol)
   Genes: COQ6

10297. MAR02144_EXP_2, EC 1.14.13.-
   24-oxo-1alpha,25-dihydroxyvitamin D3 + H+ + NADPH + O2 => 24-oxo-1alpha,23,25-trihydroxyvitamin D3 + H2O + NADP+  (cytosol)
   Genes: CYP2E1

10298. MAR02144_EXP_3, EC 1.14.13.-
   24-oxo-1alpha,25-dihydroxyvitamin D3 + H+ + NADPH + O2 => 24-oxo-1alpha,23,25-trihydroxyvitamin D3 + H2O + NADP+  (cytosol)
   Genes: CYP4V2

10299. MAR02142_EXP_2, EC 1.14.13.-
   calcitetrol + H+ + NADPH + O2 => 24-oxo-1alpha,25-dihydroxyvitamin D3 + 2 H2O + NADP+  (cytosol)
   Genes: CYP2E1

10300. MAR02142_EXP_3, EC 1.14.13.-
   calcitetrol + H+ + NADPH + O2 => 24-oxo-1alpha,25-dihydroxyvitamin D3 + 2 H2O + NADP+  (cytosol)
   Genes: CYP4V2

10301. (reversible)
   vitamin D3 => previtamin D3  (cytosol)

10302. MAR08011
   previtamin D3 => provitamin D3  (cytosol)

10303. (reversible)
   provitamin D3 => previtamin D3  (cytosol)

10304. (reversible)
   previtamin D3 => lumisterol 3  (cytosol)

10305. MAR08012
   lumisterol 3 => previtamin D3  (cytosol)

10306. MAR08013
   previtamin D3 => tachysterol 3  (cytosol)

10307. (reversible)
   tachysterol 3 => previtamin D3  (cytosol)

10308. MAR08014
   previtamin D3 => vitamin D3  (cytosol)

10309. lathosterol,ferrocytochrome b5:oxygen oxidoreductase 5,6-dehydrogenating, EC 1.14.21.6
   H+ + lathosterol + NADPH + O2 => 2 H2O + NADP+ + provitamin D3  (cytosol)
   Genes: SC5D

10310. MAR01570, EC 1.3.1.72
   H+ + NADPH + zymosterol => cholestenol + NADP+  (cytosol)
   Genes: DHCR24

10311. 5alpha-Cholest-7-en-3beta-ol delta7-delta8-isomerase, EC 5.3.3.5
   cholestenol => lathosterol  (cytosol)
   Genes: EBP

10312. MAR01504_EXP_2, EC 1.14.13.72
   4alpha-formyl-5alpha-cholesta-8,24-dien-3beta-ol + H+ + NADPH + O2 => 4alpha-carboxy-5alpha-cholesta-8,24-dien-3beta-ol + H2O + NADP+  (cytosol)
   Genes: FAXDC2

10313. MAR01503_EXP_2, EC 1.14.13.72
   4alpha-hydroxymethyl-5alpha-cholesta-8,24-dien-3beta-ol + H+ + NADPH + O2 => 4alpha-formyl-5alpha-cholesta-8,24-dien-3beta-ol + 2 H2O + NADP+  (cytosol)
   Genes: FAXDC2

10314. MAR01502_EXP_2, EC 1.14.13.72
   4alpha-methylzymosterol + H+ + NADPH + O2 => 4alpha-hydroxymethyl-5alpha-cholesta-8,24-dien-3beta-ol + H2O + NADP+  (cytosol)
   Genes: FAXDC2

10315. MAR01496, EC 1.1.1.170
   4alpha-carboxy-4beta-methyl-5alpha-cholesta-8,24-dien-3beta-ol + NAD+ => 3-keto-4-methylzymosterol + CO2 + H+ + NADH  (cytosol)
   Genes: NSDHL

10316. MAR01494_EXP_2, EC 1.14.13.72
   4alpha-formyl-4beta-methyl-5alpha-cholesta-8,24-dien-3beta-ol + H+ + NADPH + O2 => 4alpha-carboxy-4beta-methyl-5alpha-cholesta-8,24-dien-3beta-ol + H2O + NADP+  (cytosol)
   Genes: FAXDC2

10317. MAR01493_EXP_2, EC 1.14.13.72
   4alpha-hydroxymethyl-4beta-methyl-5alpha-cholesta-8,24-dien-3beta-ol + H+ + NADPH + O2 => 4alpha-formyl-4beta-methyl-5alpha-cholesta-8,24-dien-3beta-ol + 2 H2O + NADP+  (cytosol)
   Genes: FAXDC2

10318. 14-demethyllanosterol,ferrocytochrome-b5:oxygen oxidoreductase (hydroxylating), EC 1.14.13.72
   14-demethyllanosterol + H+ + NADPH + O2 => 4alpha-hydroxymethyl-4beta-methyl-5alpha-cholesta-8,24-dien-3beta-ol + H2O + NADP+  (cytosol)
   Genes: FAXDC2

10319. 4,4-dimethyl-5a-cholesta-8,24-dien-3b-ol:NADP+ D14-oxidoreductase, EC 1.3.1.70
   4,4-dimethyl-5alpha-cholesta-8,14,24-trien-3beta-ol + H+ + NADPH => 14-demethyllanosterol + NADP+  (cytosol)
   Genes: TM7SF2

10320. Cytochrome P450 Lanosterol 14-Alpha-Demethylase (NADP), EC 1.14.14.1
   2 H+ + lanosterol + 3 NADPH + 3 O2 => 4,4-dimethyl-5alpha-cholesta-8,14,24-trien-3beta-ol + formate + 4 H2O + 3 NADP+  (cytosol)
   Genes: CYP4F8

10321. lanosterol delta24-reductase, EC 1.3.1.72
   H+ + lanosterol + NADPH => 24,25-dihydrolanosterol + NADP+  (cytosol)
   Genes: DHCR24

10322. MAR01536, EC 1.14.13.70
   24,25-dihydrolanosterol + H+ + NADPH + O2 => 4,4-dimethyl-14alpha-hydroxymethyl-5alpha-cholesta-8-en-3beta-ol + H2O + NADP+  (cytosol)
   Genes: CYP51A1

10323. MAR01538, EC 1.14.13.70
   4,4-dimethyl-14alpha-hydroxymethyl-5alpha-cholesta-8-en-3beta-ol + H+ + NADPH + O2 => 4,4-dimethyl-14alpha-formyl-5alpha-cholesta-8-en-3beta-ol + 2 H2O + NADP+  (cytosol)
   Genes: CYP51A1

10324. MAR01539, EC 1.14.13.70
   4,4-dimethyl-14alpha-formyl-5alpha-cholesta-8-en-3beta-ol + NADPH + O2 => 4,4-dimethyl-5alpha-cholesta-8,14-dien-3-beta-ol + formate + H2O + NADP+  (cytosol)
   Genes: CYP51A1

10325. MAR01540_EXP_1, EC 1.3.1.70
   4,4-dimethyl-5alpha-cholesta-8,14-dien-3-beta-ol + H+ + NADPH => 4,4-dimethyl-5alpha-cholesta-8-en-3-beta-ol + NADP+  (cytosol)
   Genes: LBR

10326. MAR01543_EXP_1, EC 1.14.13.72
   4,4-dimethyl-5alpha-cholesta-8-en-3-beta-ol + H+ + NADPH + O2 => 4alpha-hydroxymethyl-4beta-methyl-5alpha-cholesta-8-en-3beta-ol + H2O + NADP+  (cytosol)
   Genes: MSMO1

10327. MAR01544_EXP_1, EC 1.14.13.72
   4alpha-hydroxymethyl-4beta-methyl-5alpha-cholesta-8-en-3beta-ol + H+ + NADPH + O2 => 4alpha-formyl-4beta-methyl-5alpha-cholesta-8-en-3beta-ol + 2 H2O + NADP+  (cytosol)
   Genes: MSMO1

10328. MAR01545_EXP_1, EC 1.14.13.72
   4alpha-formyl-4beta-methyl-5alpha-cholesta-8-en-3beta-ol + H+ + NADPH + O2 => 4alpha-carboxy-4beta-methyl-5alpha-cholesta-8-en-3beta-ol + H2O + NADP+  (cytosol)
   Genes: MSMO1

10329. MAR01546, EC 1.1.1.170
   4alpha-carboxy-4beta-methyl-5alpha-cholesta-8-en-3beta-ol + NADP+ => 4alpha-methyl-5alpha-cholesta-8-en-3-one + CO2 + H+ + NADPH  (cytosol)
   Genes: NSDHL

10330. MAR01547, EC 1.1.1.270
   4alpha-methyl-5alpha-cholesta-8-en-3-one + H+ + NADPH => 4alpha-methyl-cholesta-8-enol + NADP+  (cytosol)
   Genes: HSD17B7

10331. MAR01548_EXP_1, EC 1.14.13.72
   4alpha-methyl-cholesta-8-enol + H+ + NADPH + O2 => 4alpha-hydroxymethyl-5alpha-cholesta-8-en-3beta-ol + H2O + NADP+  (cytosol)
   Genes: MSMO1

10332. MAR01549_EXP_1, EC 1.14.13.72
   4alpha-hydroxymethyl-5alpha-cholesta-8-en-3beta-ol + H+ + NADPH + O2 => 4alpha-formyl-5alpha-cholesta-8-en-3beta-ol + 2 H2O + NADP+  (cytosol)
   Genes: MSMO1

10333. MAR01550_EXP_1, EC 1.14.13.72
   4alpha-formyl-5alpha-cholesta-8-en-3beta-ol + H+ + NADPH + O2 => 4alpha-carboxy-5alpha-cholesta-8-en-3beta-ol + H2O + NADP+  (cytosol)
   Genes: MSMO1

10334. MAR01551, EC 1.1.1.170
   4alpha-carboxy-5alpha-cholesta-8-en-3beta-ol + NADP+ => 5alpha-cholesta-8-en-3-one + CO2 + H+ + NADPH  (cytosol)
   Genes: NSDHL

10335. MAR01552, EC 1.1.1.270
   5alpha-cholesta-8-en-3-one + H+ + NADPH => cholestenol + NADP+  (cytosol)
   Genes: HSD17B7

10336. MAR01550_EXP_2, EC 1.14.13.72
   4alpha-formyl-5alpha-cholesta-8-en-3beta-ol + H+ + NADPH + O2 => 4alpha-carboxy-5alpha-cholesta-8-en-3beta-ol + H2O + NADP+  (cytosol)
   Genes: FAXDC2

10337. MAR01549_EXP_2, EC 1.14.13.72
   4alpha-hydroxymethyl-5alpha-cholesta-8-en-3beta-ol + H+ + NADPH + O2 => 4alpha-formyl-5alpha-cholesta-8-en-3beta-ol + 2 H2O + NADP+  (cytosol)
   Genes: FAXDC2

10338. MAR01548_EXP_2, EC 1.14.13.72
   4alpha-methyl-cholesta-8-enol + H+ + NADPH + O2 => 4alpha-hydroxymethyl-5alpha-cholesta-8-en-3beta-ol + H2O + NADP+  (cytosol)
   Genes: FAXDC2

10339. MAR01545_EXP_2, EC 1.14.13.72
   4alpha-formyl-4beta-methyl-5alpha-cholesta-8-en-3beta-ol + H+ + NADPH + O2 => 4alpha-carboxy-4beta-methyl-5alpha-cholesta-8-en-3beta-ol + H2O + NADP+  (cytosol)
   Genes: FAXDC2

10340. MAR01544_EXP_2, EC 1.14.13.72
   4alpha-hydroxymethyl-4beta-methyl-5alpha-cholesta-8-en-3beta-ol + H+ + NADPH + O2 => 4alpha-formyl-4beta-methyl-5alpha-cholesta-8-en-3beta-ol + 2 H2O + NADP+  (cytosol)
   Genes: FAXDC2

10341. MAR01543_EXP_2, EC 1.14.13.72
   4,4-dimethyl-5alpha-cholesta-8-en-3-beta-ol + H+ + NADPH + O2 => 4alpha-hydroxymethyl-4beta-methyl-5alpha-cholesta-8-en-3beta-ol + H2O + NADP+  (cytosol)
   Genes: FAXDC2

10342. Delta14-Sterol Reductase (reversible), EC 1.3.1.70
   4,4-dimethyl-5alpha-cholesta-8-en-3-beta-ol + NADP+ => H+ + NADPH + 4,4-Dimethylcholesta-8(9),14-Dien-3Beta-Ol  (cytosol)
   Genes: TM7SF2

10343. Delta14-Sterol Reductase, EC 1.3.1.70
   H+ + NADPH + 4,4-Dimethylcholesta-8(9),14-Dien-3Beta-Ol => 4,4-dimethyl-5alpha-cholesta-8-en-3-beta-ol + NADP+  (cytosol)
   Genes: TM7SF2

10344. (reversible)
   2 H2O + 3 4,4-Dimethylcholesta-8(9),14-Dien-3Beta-Ol + 4 One Carbon Unit => 3 24,25-dihydrolanosterol + CO2  (cytosol)

10345. MAR03536
   3 24,25-dihydrolanosterol + CO2 => 2 H2O + 3 4,4-Dimethylcholesta-8(9),14-Dien-3Beta-Ol + 4 One Carbon Unit  (cytosol)

10346. MAR01540_EXP_2, EC 1.3.1.70
   4,4-dimethyl-5alpha-cholesta-8,14-dien-3-beta-ol + H+ + NADPH => 4,4-dimethyl-5alpha-cholesta-8-en-3-beta-ol + NADP+  (cytosol)
   Genes: TM7SF2

10347. MAR03598
   CO2 + 3 lanosterol => 3 4,4-dimethyl-5alpha-cholesta-8,14,24-trien-3beta-ol + 2 H2O + 4 One Carbon Unit  (cytosol)

10348. MAR01532_EXP_1, EC 2.5.1.10
   dimethylallyl-PP + farnesyl-PP => PPi + trans,trans,cis-geranyl-geranyl-pp  (cytosol)
   Genes: GGPS1

10349. (2E,6E)-farnesyl-diphosphate:isopentenyl-diphosphate cistransferase (adding 10-55 isopentenyl units), EC 2.5.1.87
   16 isopentenyl-pPP + trans,trans,cis-geranyl-geranyl-pp => dehydrodolichol-diphosphate + 16 PPi  (cytosol)
   Genes: DHDDS

10350. MAR07258
   dehydrodolichol-diphosphate + H2O => dehydrodolichol-phosphate + H+ + Pi  (cytosol)

10351. MAR07259
   dehydrodolichol-phosphate + H2O => dehydrodolichol + Pi  (cytosol)

10352. MAR07260
   dehydrodolichol + H+ + NADPH => dolichol + NADP+  (cytosol)

10353. MAR01532_EXP_2, EC 2.5.1.10
   dimethylallyl-PP + farnesyl-PP => PPi + trans,trans,cis-geranyl-geranyl-pp  (cytosol)
   Genes: FDPS

10354. (2E,6E)-farnesyl-diphosphate:isopentenyl-diphosphate farnesyltranstransferase (adding 7 isopentenyl units), EC 2.5.1.91
   farnesyl-PP + 7 isopentenyl-pPP => all-trans-decaprenyl-diphosphate + 7 PPi  (cytosol)
   Genes: PDSS1

10355. (2E,6E)-farnesyl-diphosphate:isopentenyl-diphosphate farnesyltranstransferase (adding 7 isopentenyl units), EC 2.5.1.91
   farnesyl-PP + 7 isopentenyl-pPP => all-trans-decaprenyl-diphosphate + 7 PPi  (cytosol)
   Genes: PDSS2

10356. Farnesyltranstransferase, EC 2.5.1.29
   farnesyl-PP + isopentenyl-pPP => PPi + 2-Trans,6-Trans,10-Trans-Geranylgeranyl Diphosphate  (cytosol)
   Genes: GGPS1

10357. MAR20102
   2-Trans,6-Trans,10-Trans-Geranylgeranyl Diphosphate + menadiol => PPi + menaquinol-4  (cytosol)
   Genes: UBIAD1

10358. Farnesyltranstransferase (Trans, Trans, Cis-Geranylgeranyl Diphosphate-Generating), EC 6.3.2.17
   farnesyl-PP + isopentenyl-pPP => PPi + trans,trans,cis-geranyl-geranyl-pp  (cytosol)

10359. MAR20091, EC 2.5.1.-, 2.5.1.141
   farnesyl-PP + H2O + heme => PPi + Fe(II)-heme o  (cytosol)
   Genes: COX10

10360. Geranyl-diphosphate:isopentenyl-diphosphate geranyltrans-transferase, EC 2.5.1.1, 2.5.1.10, 2.5.1.29
   geranyl-PP + isopentenyl-pPP => farnesyl-PP + PPi  (cytosol)
   Genes: FDPS

10361. Dimethylallyl-diphosphate:isopentenyl-diphosphate dimethylallyltranstransferase, EC 2.5.1.1, 2.5.1.10, 2.5.1.29
   dimethylallyl-PP + isopentenyl-pPP => geranyl-PP + PPi  (cytosol)
   Genes: FDPS

10362. delta2-isopentenyl-diphosphate:tRNA isopentenyltransferase, EC 2.5.1.75
   dimethylallyl-PP + tRNA => PPi + tRNA containing 6-isopentenyladenosine  (cytosol)
   Genes: TRIT1

10363. isopentenyl-diphosphate Delta3-Delta2-isomerase, EC 5.3.3.2
   isopentenyl-pPP => dimethylallyl-PP  (cytosol)
   Genes: IDI2

10364. Formation of Mevalonate-Lactone
   (R)-mevalonate + H+ => H2O + Mevalonate-Lactone  (cytosol)

10365. Formation of 3-Hydroxy-3-Methyl-Glutarate
   H2O + HMG-CoA => CoA + H+ + 3-Hydroxy-3-Methyl-Glutarate  (cytosol)

10366. MAR00413_EXP_3, EC 6.2.1.3
   adrenic acid + ATP + CoA => (7Z,10Z,13Z,16Z)-docosatetraenoyl-CoA + AMP + PPi  (cytosol)
   Genes: ACSL3

10367. MAR00413_EXP_4, EC 6.2.1.3
   adrenic acid + ATP + CoA => (7Z,10Z,13Z,16Z)-docosatetraenoyl-CoA + AMP + PPi  (cytosol)
   Genes: ACSBG2

10368. MAR00413_EXP_5, EC 6.2.1.3
   adrenic acid + ATP + CoA => (7Z,10Z,13Z,16Z)-docosatetraenoyl-CoA + AMP + PPi  (cytosol)
   Genes: SLC27A2

10369. MAR00413_EXP_6, EC 6.2.1.3
   adrenic acid + ATP + CoA => (7Z,10Z,13Z,16Z)-docosatetraenoyl-CoA + AMP + PPi  (cytosol)
   Genes: ACSL1

10370. MAR00413_EXP_7, EC 6.2.1.3
   adrenic acid + ATP + CoA => (7Z,10Z,13Z,16Z)-docosatetraenoyl-CoA + AMP + PPi  (cytosol)
   Genes: ACSL6

10371. MAR00413_EXP_8, EC 6.2.1.3
   adrenic acid + ATP + CoA => (7Z,10Z,13Z,16Z)-docosatetraenoyl-CoA + AMP + PPi  (cytosol)
   Genes: ACSL5

10372. Arachidonate:CoA ligase (AMP-forming), EC 6.2.1.3
   arachidonate + ATP + CoA => AMP + arachidonyl-CoA + PPi  (cytosol)
   Genes: ACSL6

10373. Arachidonate:CoA ligase (AMP-forming), EC 6.2.1.3
   arachidonate + ATP + CoA => AMP + arachidonyl-CoA + PPi  (cytosol)
   Genes: ACSL5

10374. MAR00931_EXP_1, EC 1.14.14.1
   arachidonate + H+ + NADPH + O2 => 7-HETE + H2O + NADP+  (cytosol)
   Genes: CYP3A43

10375. MAR00931_EXP_10, EC 1.14.14.1
   arachidonate + H+ + NADPH + O2 => 7-HETE + H2O + NADP+  (cytosol)
   Genes: CYP2C8

10376. MAR00931_EXP_11, EC 1.14.14.1
   arachidonate + H+ + NADPH + O2 => 7-HETE + H2O + NADP+  (cytosol)
   Genes: CYP1A1

10377. MAR00931_EXP_12, EC 1.14.14.1
   arachidonate + H+ + NADPH + O2 => 7-HETE + H2O + NADP+  (cytosol)
   Genes: CYP1A2

10378. MAR00931_EXP_13, EC 1.14.14.1
   arachidonate + H+ + NADPH + O2 => 7-HETE + H2O + NADP+  (cytosol)
   Genes: CYP4B1

10379. MAR00931_EXP_14, EC 1.14.14.1
   arachidonate + H+ + NADPH + O2 => 7-HETE + H2O + NADP+  (cytosol)
   Genes: CYP2U1

10380. MAR00931_EXP_15, EC 1.14.14.1
   arachidonate + H+ + NADPH + O2 => 7-HETE + H2O + NADP+  (cytosol)
   Genes: CYP3A4

10381. MAR00931_EXP_16, EC 1.14.14.1
   arachidonate + H+ + NADPH + O2 => 7-HETE + H2O + NADP+  (cytosol)
   Genes: CYP3A7

10382. MAR00931_EXP_17, EC 1.14.14.1
   arachidonate + H+ + NADPH + O2 => 7-HETE + H2O + NADP+  (cytosol)
   Genes: CYP2C19

10383. MAR00931_EXP_18, EC 1.14.14.1
   arachidonate + H+ + NADPH + O2 => 7-HETE + H2O + NADP+  (cytosol)
   Genes: CYP2S1

10384. MAR00931_EXP_19, EC 1.14.14.1
   arachidonate + H+ + NADPH + O2 => 7-HETE + H2O + NADP+  (cytosol)
   Genes: CYP4F11

10385. MAR00931_EXP_2, EC 1.14.14.1
   arachidonate + H+ + NADPH + O2 => 7-HETE + H2O + NADP+  (cytosol)
   Genes: CYP2D6

10386. MAR00931_EXP_20, EC 1.14.14.1
   arachidonate + H+ + NADPH + O2 => 7-HETE + H2O + NADP+  (cytosol)
   Genes: CYP4Z1

10387. MAR00931_EXP_21, EC 1.14.14.1
   arachidonate + H+ + NADPH + O2 => 7-HETE + H2O + NADP+  (cytosol)
   Genes: CYP4F12

10388. MAR00931_EXP_22, EC 1.14.14.1
   arachidonate + H+ + NADPH + O2 => 7-HETE + H2O + NADP+  (cytosol)
   Genes: CYP4X1

10389. MAR00931_EXP_23, EC 1.14.14.1
   arachidonate + H+ + NADPH + O2 => 7-HETE + H2O + NADP+  (cytosol)
   Genes: CYP4F8

10390. MAR00931_EXP_24, EC 1.14.14.1
   arachidonate + H+ + NADPH + O2 => 7-HETE + H2O + NADP+  (cytosol)
   Genes: CYP2B6

10391. MAR00931_EXP_25, EC 1.14.14.1
   arachidonate + H+ + NADPH + O2 => 7-HETE + H2O + NADP+  (cytosol)
   Genes: CYP2F1

10392. MAR00931_EXP_26, EC 1.14.14.1
   arachidonate + H+ + NADPH + O2 => 7-HETE + H2O + NADP+  (cytosol)
   Genes: CYP2A13

10393. MAR00931_EXP_27, EC 1.14.14.1
   arachidonate + H+ + NADPH + O2 => 7-HETE + H2O + NADP+  (cytosol)
   Genes: CYP2A7

10394. MAR00931_EXP_28, EC 1.14.14.1
   arachidonate + H+ + NADPH + O2 => 7-HETE + H2O + NADP+  (cytosol)
   Genes: CYP2A6

10395. MAR00931_EXP_3, EC 1.14.14.1
   arachidonate + H+ + NADPH + O2 => 7-HETE + H2O + NADP+  (cytosol)
   Genes: CYP3A5

10396. MAR00931_EXP_4, EC 1.14.14.1
   arachidonate + H+ + NADPH + O2 => 7-HETE + H2O + NADP+  (cytosol)
   Genes: CYP2C18

10397. MAR00931_EXP_5, EC 1.14.14.1
   arachidonate + H+ + NADPH + O2 => 7-HETE + H2O + NADP+  (cytosol)
   Genes: CYP2E1

10398. MAR00931_EXP_6, EC 1.14.14.1
   arachidonate + H+ + NADPH + O2 => 7-HETE + H2O + NADP+  (cytosol)
   Genes: CYP2J2

10399. MAR00931_EXP_7, EC 1.14.14.1
   arachidonate + H+ + NADPH + O2 => 7-HETE + H2O + NADP+  (cytosol)
   Genes: CYP19A1

10400. MAR00931_EXP_8, EC 1.14.14.1
   arachidonate + H+ + NADPH + O2 => 7-HETE + H2O + NADP+  (cytosol)
   Genes: CYP1B1

10401. MAR00931_EXP_9, EC 1.14.14.1
   arachidonate + H+ + NADPH + O2 => 7-HETE + H2O + NADP+  (cytosol)
   Genes: CYP2C9

10402. MAR00932_EXP_1, EC 1.14.14.1
   arachidonate + H+ + NADPH + O2 => 8-HETE + H2O + NADP+  (cytosol)
   Genes: CYP3A43

10403. MAR00932_EXP_10, EC 1.14.14.1
   arachidonate + H+ + NADPH + O2 => 8-HETE + H2O + NADP+  (cytosol)
   Genes: CYP2C8

10404. MAR00932_EXP_11, EC 1.14.14.1
   arachidonate + H+ + NADPH + O2 => 8-HETE + H2O + NADP+  (cytosol)
   Genes: CYP1A1

10405. MAR00932_EXP_12, EC 1.14.14.1
   arachidonate + H+ + NADPH + O2 => 8-HETE + H2O + NADP+  (cytosol)
   Genes: CYP1A2

10406. MAR00932_EXP_13, EC 1.14.14.1
   arachidonate + H+ + NADPH + O2 => 8-HETE + H2O + NADP+  (cytosol)
   Genes: CYP4B1

10407. MAR00932_EXP_14, EC 1.14.14.1
   arachidonate + H+ + NADPH + O2 => 8-HETE + H2O + NADP+  (cytosol)
   Genes: CYP2U1

10408. MAR00932_EXP_15, EC 1.14.14.1
   arachidonate + H+ + NADPH + O2 => 8-HETE + H2O + NADP+  (cytosol)
   Genes: CYP3A4

10409. MAR00932_EXP_16, EC 1.14.14.1
   arachidonate + H+ + NADPH + O2 => 8-HETE + H2O + NADP+  (cytosol)
   Genes: CYP3A7

10410. MAR00932_EXP_17, EC 1.14.14.1
   arachidonate + H+ + NADPH + O2 => 8-HETE + H2O + NADP+  (cytosol)
   Genes: CYP2C19

10411. MAR00932_EXP_18, EC 1.14.14.1
   arachidonate + H+ + NADPH + O2 => 8-HETE + H2O + NADP+  (cytosol)
   Genes: CYP2S1

10412. MAR00932_EXP_19, EC 1.14.14.1
   arachidonate + H+ + NADPH + O2 => 8-HETE + H2O + NADP+  (cytosol)
   Genes: CYP4F11

10413. MAR00932_EXP_2, EC 1.14.14.1
   arachidonate + H+ + NADPH + O2 => 8-HETE + H2O + NADP+  (cytosol)
   Genes: CYP2D6

10414. MAR00932_EXP_20, EC 1.14.14.1
   arachidonate + H+ + NADPH + O2 => 8-HETE + H2O + NADP+  (cytosol)
   Genes: CYP4Z1

10415. MAR00932_EXP_21, EC 1.14.14.1
   arachidonate + H+ + NADPH + O2 => 8-HETE + H2O + NADP+  (cytosol)
   Genes: CYP4F12

10416. MAR00932_EXP_22, EC 1.14.14.1
   arachidonate + H+ + NADPH + O2 => 8-HETE + H2O + NADP+  (cytosol)
   Genes: CYP4X1

10417. MAR00932_EXP_23, EC 1.14.14.1
   arachidonate + H+ + NADPH + O2 => 8-HETE + H2O + NADP+  (cytosol)
   Genes: CYP4F8

10418. MAR00932_EXP_24, EC 1.14.14.1
   arachidonate + H+ + NADPH + O2 => 8-HETE + H2O + NADP+  (cytosol)
   Genes: CYP2B6

10419. MAR01350_EXP_1, EC 1.14.99.1
   2-arachidonoylglycerol + O2 => 12-hydroperoxyeicosatetraenoate-glyceryl-ester  (cytosol)
   Genes: PTGS2

10420. MAR01350_EXP_2, EC 1.14.99.1
   2-arachidonoylglycerol + O2 => 12-hydroperoxyeicosatetraenoate-glyceryl-ester  (cytosol)
   Genes: PTGS1

10421. (reversible), EC 3.1.3.4
   2-arachidonoylglycerol + Pi => 1-lyso-2-arachidonoyl-phosphatidate + H2O  (cytosol)
   Genes: PLPP1

10422. MAR01352_EXP_1, EC 3.1.3.4
   1-lyso-2-arachidonoyl-phosphatidate + H2O => 2-arachidonoylglycerol + Pi  (cytosol)
   Genes: PLPP1

10423. (reversible), EC 3.1.3.4
   2-arachidonoylglycerol + Pi => 1-lyso-2-arachidonoyl-phosphatidate + H2O  (cytosol)
   Genes: PLPP3

10424. MAR01352_EXP_10, EC 3.1.3.4
   1-lyso-2-arachidonoyl-phosphatidate + H2O => 2-arachidonoylglycerol + Pi  (cytosol)
   Genes: PLPP3

10425. (reversible), EC 3.1.3.4
   2-arachidonoylglycerol + Pi => 1-lyso-2-arachidonoyl-phosphatidate + H2O  (cytosol)
   Genes: PLPP4

10426. MAR01352_EXP_11, EC 3.1.3.4
   1-lyso-2-arachidonoyl-phosphatidate + H2O => 2-arachidonoylglycerol + Pi  (cytosol)
   Genes: PLPP4

10427. (reversible), EC 3.1.3.4
   2-arachidonoylglycerol + Pi => 1-lyso-2-arachidonoyl-phosphatidate + H2O  (cytosol)
   Genes: LPIN2

10428. MAR01352_EXP_2, EC 3.1.3.4
   1-lyso-2-arachidonoyl-phosphatidate + H2O => 2-arachidonoylglycerol + Pi  (cytosol)
   Genes: LPIN2

10429. (reversible), EC 3.1.3.4
   2-arachidonoylglycerol + Pi => 1-lyso-2-arachidonoyl-phosphatidate + H2O  (cytosol)
   Genes: PLPPR2

10430. MAR01352_EXP_3, EC 3.1.3.4
   1-lyso-2-arachidonoyl-phosphatidate + H2O => 2-arachidonoylglycerol + Pi  (cytosol)
   Genes: PLPPR2

10431. (reversible), EC 3.1.3.4
   2-arachidonoylglycerol + Pi => 1-lyso-2-arachidonoyl-phosphatidate + H2O  (cytosol)
   Genes: PLPPR4

10432. MAR01352_EXP_4, EC 3.1.3.4
   1-lyso-2-arachidonoyl-phosphatidate + H2O => 2-arachidonoylglycerol + Pi  (cytosol)
   Genes: PLPPR4

10433. (reversible), EC 3.1.3.4
   2-arachidonoylglycerol + Pi => 1-lyso-2-arachidonoyl-phosphatidate + H2O  (cytosol)
   Genes: PLPPR3

10434. MAR01352_EXP_5, EC 3.1.3.4
   1-lyso-2-arachidonoyl-phosphatidate + H2O => 2-arachidonoylglycerol + Pi  (cytosol)
   Genes: PLPPR3

10435. (reversible), EC 3.1.3.4
   2-arachidonoylglycerol + Pi => 1-lyso-2-arachidonoyl-phosphatidate + H2O  (cytosol)
   Genes: LPIN3

10436. MAR01352_EXP_6, EC 3.1.3.4
   1-lyso-2-arachidonoyl-phosphatidate + H2O => 2-arachidonoylglycerol + Pi  (cytosol)
   Genes: LPIN3

10437. (reversible), EC 3.1.3.4
   2-arachidonoylglycerol + Pi => 1-lyso-2-arachidonoyl-phosphatidate + H2O  (cytosol)
   Genes: LPIN1

10438. MAR01352_EXP_7, EC 3.1.3.4
   1-lyso-2-arachidonoyl-phosphatidate + H2O => 2-arachidonoylglycerol + Pi  (cytosol)
   Genes: LPIN1

10439. (reversible), EC 3.1.3.4
   2-arachidonoylglycerol + Pi => 1-lyso-2-arachidonoyl-phosphatidate + H2O  (cytosol)
   Genes: PLPP2

10440. MAR01352_EXP_8, EC 3.1.3.4
   1-lyso-2-arachidonoyl-phosphatidate + H2O => 2-arachidonoylglycerol + Pi  (cytosol)
   Genes: PLPP2

10441. (reversible), EC 3.1.3.4
   2-arachidonoylglycerol + Pi => 1-lyso-2-arachidonoyl-phosphatidate + H2O  (cytosol)
   Genes: PLPP5

10442. MAR01352_EXP_9, EC 3.1.3.4
   1-lyso-2-arachidonoyl-phosphatidate + H2O => 2-arachidonoylglycerol + Pi  (cytosol)
   Genes: PLPP5

10443. (reversible), EC 1.1.1.141
   NADP+ + prostaglandin-PGE2-glyceryl ester => 15-oxo-prostaglandin E2-glyceryl ester + H+ + NADPH  (cytosol)
   Genes: HPGD

10444. MAR01344, EC 1.1.1.141
   15-oxo-prostaglandin E2-glyceryl ester + H+ + NADPH => NADP+ + prostaglandin-PGE2-glyceryl ester  (cytosol)
   Genes: HPGD

10445. (reversible)
   prostaglandin-PGE2-glyceryl ester => H2O + prostaglandin-PGB2-glyceryl ester  (cytosol)

10446. MAR01345
   H2O + prostaglandin-PGB2-glyceryl ester => prostaglandin-PGE2-glyceryl ester  (cytosol)

10447. MAR00305_EXP_4, EC 6.2.1.3
   ATP + CoA + mead acid => (5Z,8Z,11Z)-eicosatrienoyl-CoA + AMP + PPi  (cytosol)
   Genes: ACSBG2

10448. MAR00305_EXP_5, EC 6.2.1.3
   ATP + CoA + mead acid => (5Z,8Z,11Z)-eicosatrienoyl-CoA + AMP + PPi  (cytosol)
   Genes: SLC27A2

10449. MAR00305_EXP_6, EC 6.2.1.3
   ATP + CoA + mead acid => (5Z,8Z,11Z)-eicosatrienoyl-CoA + AMP + PPi  (cytosol)
   Genes: ACSL1

10450. MAR00305_EXP_7, EC 6.2.1.3
   ATP + CoA + mead acid => (5Z,8Z,11Z)-eicosatrienoyl-CoA + AMP + PPi  (cytosol)
   Genes: ACSL6

10451. MAR00305_EXP_8, EC 6.2.1.3
   ATP + CoA + mead acid => (5Z,8Z,11Z)-eicosatrienoyl-CoA + AMP + PPi  (cytosol)
   Genes: ACSL5

10452. MAR00301_EXP_4, EC 6.2.1.3
   8,11-eicosadienoic acid + ATP + CoA => (8Z,11Z)-eicosadienoyl-CoA + AMP + PPi  (cytosol)
   Genes: ACSBG2

10453. MAR00301_EXP_5, EC 6.2.1.3
   8,11-eicosadienoic acid + ATP + CoA => (8Z,11Z)-eicosadienoyl-CoA + AMP + PPi  (cytosol)
   Genes: SLC27A2

10454. MAR00301_EXP_6, EC 6.2.1.3
   8,11-eicosadienoic acid + ATP + CoA => (8Z,11Z)-eicosadienoyl-CoA + AMP + PPi  (cytosol)
   Genes: ACSL1

10455. MAR00301_EXP_7, EC 6.2.1.3
   8,11-eicosadienoic acid + ATP + CoA => (8Z,11Z)-eicosadienoyl-CoA + AMP + PPi  (cytosol)
   Genes: ACSL6

10456. MAR00301_EXP_8, EC 6.2.1.3
   8,11-eicosadienoic acid + ATP + CoA => (8Z,11Z)-eicosadienoyl-CoA + AMP + PPi  (cytosol)
   Genes: ACSL5

10457. MAR02364_EXP_2, EC 1.3.1.93
   H+ + NADPH + trans,cis-2,8,11-eicosatrienoyl-CoA => (8Z,11Z)-eicosadienoyl-CoA + NADP+  (cytosol)
   Genes: TECRL

10458. MAR02363_EXP_2, EC 4.2.1.134
   3(S)-hydroxy-3-oxo-eicosadienoyl-CoA => H2O + trans,cis-2,8,11-eicosatrienoyl-CoA  (cytosol)
   Genes: HIGD2A

10459. MAR02363_EXP_3, EC 4.2.1.134
   3(S)-hydroxy-3-oxo-eicosadienoyl-CoA => H2O + trans,cis-2,8,11-eicosatrienoyl-CoA  (cytosol)
   Genes: HACD1

10460. MAR02363_EXP_4, EC 4.2.1.134
   3(S)-hydroxy-3-oxo-eicosadienoyl-CoA => H2O + trans,cis-2,8,11-eicosatrienoyl-CoA  (cytosol)
   Genes: HACD4

10461. MAR02363_EXP_5, EC 4.2.1.134
   3(S)-hydroxy-3-oxo-eicosadienoyl-CoA => H2O + trans,cis-2,8,11-eicosatrienoyl-CoA  (cytosol)
   Genes: HACD2

10462. Octanoyl-CoA hydrolase, EC 3.1.2.2
   H2O + octanoyl-CoA => CoA + H+ + octanoic acid  (cytosol)
   Genes: ACOT7

10463. MAR00174_EXP_1, EC 6.2.1.2
   ATP + CoA + octanoic acid => AMP + octanoyl-CoA + PPi  (cytosol)
   Genes: ACSM3

10464. MAR00174_EXP_2, EC 6.2.1.2
   ATP + CoA + octanoic acid => AMP + octanoyl-CoA + PPi  (cytosol)
   Genes: ACSM2B

10465. MAR00174_EXP_3, EC 6.2.1.2
   ATP + CoA + octanoic acid => AMP + octanoyl-CoA + PPi  (cytosol)
   Genes: ACSM1